One subsystem of Path2Models BMID000000142666, a genome-scale metabolic model of Helicobacter pylori HUP-B14: 12 reactions and 7 genes.
The model assigns no subsystems; reactions are grouped by the KEGG pathway of their KEGG reaction, so a group may be only a fragment of its pathway. Arrows are two-way because the pipeline did not curate directions.

1. glycerone phosphate:iminosuccinate alkyltransferase (cyclizing), EC 2.5.1.72
   Iminoaspartate + glycerone phosphate <=> 2 H2O + quinolinate(2-) + phosphate  (intracellular)
   Genes: HPB14_06490

2. Nicotinate-nucleotide:pyrophosphate phosphoribosyltransferase (carboxylating), EC 2.4.2.19
   2 H(+) + 5-phosphoribosyl diphosphate + quinolinate(2-) <=> diphosphate(3-) + CO(2) + nicotinate beta-D-ribonucleotide  (intracellular)
   Genes: HPB14_06485

3. Nicotinate D-ribonucleotide phosphohydrolase, EC 3.1.3.5
   nicotinate beta-D-ribonucleotide + H2O <=> beta-D-ribosylnicotinate + phosphate  (intracellular)
   Genes: HPB14_04525

4. Nicotinate D-ribonucleoside:orthophosphate ribosyltransferase, EC 2.4.2.1
   H(+) + nicotinate + alpha-D-ribose 1-phosphate(2-) <=> beta-D-ribosylnicotinate + phosphate  (intracellular)
   Genes: HPB14_05575

5. ATP:nicotinamide-nucleotide adenylyltransferase, EC 2.7.7.1, 2.7.7.18
   H(+) + nicotinate beta-D-ribonucleotide + ATP <=> diphosphate(3-) + deamido-NAD(2-)  (intracellular)
   Genes: HPB14_06395

6. deamido-NAD+:ammonia ligase (AMP-forming), EC 6.3.1.5, 6.3.5.1
   H(+) + diphosphate(3-) + AMP + NAD(+) <=> NH4(+) + ATP + deamido-NAD(2-)  (intracellular)
   Genes: HPB14_01620

7. Deamido-NAD+:L-glutamine amido-ligase (AMP-forming), EC 6.3.1.5, 6.3.5.1
   H2O + ATP + deamido-NAD(2-) + L-glutamine zwitterion <=> H(+) + diphosphate(3-) + AMP + NAD(+) + L-glutamate  (intracellular)
   Genes: HPB14_01620

8. ATP:nicotinamide-nucleotide adenylyltransferase, EC 2.7.7.1, 2.7.7.18
   H(+) + ATP + beta-nicotinamide D-ribonucleotide <=> diphosphate(3-) + NAD(+)  (intracellular)
   Genes: HPB14_06395

9. ATP:NAD+ 2'-phosphotransferase, EC 2.7.1.23
   H(+) + NADP(+) + ADP <=> ATP + NAD(+)  (intracellular)
   Genes: HPB14_07435

10. NADPH:NAD+ oxidoreductase, EC 1.6.1.1, 1.6.1.2
   NADPH + NAD(+) <=> NADH(2-) + NADP(+)  (intracellular)
   Genes: HPB14_07435

11. Nicotinamide ribonucleotide phosphohydrolase, EC 3.1.3.5
   H2O + beta-nicotinamide D-ribonucleotide <=> beta-nicotinamide D-riboside + phosphate  (intracellular)
   Genes: HPB14_04525

12. N-Ribosylnicotinamide:orthophosphate ribosyltransferase, EC 2.4.2.1
   H(+) + nicotinamide + alpha-D-ribose 1-phosphate(2-) <=> beta-nicotinamide D-riboside + phosphate  (intracellular)
   Genes: HPB14_05575

Genes: HPB14_06490, HPB14_06485, HPB14_04525, HPB14_05575, HPB14_06395, HPB14_01620, HPB14_07435

Subsystem: Nicotinate and nicotinamide metabolism